One subsystem of Anaerofustis stercorihominis DSM 17244 (cgj-tang/MAMBO_MCMC_run), a genome-scale metabolic model of Anaerofustis stercorihominis DSM 17244: 8 reactions and 23 genes.
The model file names no subsystems; reactions are grouped by the subsystem or pathway that their identifiers have in BiGG, VMH, KEGG or MetaCyc, so a group may be only a fragment of its pathway.

1. 2-Deoxy-D-ribose-5-phosphate acetaldehyde-lyase, EC 4.1.2.4
   2-deoxy-D-ribose 5-phosphate(2-) <-> acetaldehyde + Glyceraldehyde 3-phosphate  (cytosol)
   Genes: 6666666.58838.peg.1784 [g161] or 6666666.58838.peg.27 [g162] or 6666666.58838.peg.779 [g163] or 6666666.58838.peg.721 [g164]

2. transaldolase, EC 2.2.1.2
   Glyceraldehyde 3-phosphate + Sedoheptulose 7-phosphate <-> D-Erythrose 4-phosphate + D-Fructose 6-phosphate  (cytosol)
   Genes: 6666666.58838.peg.1660 [g433] or 6666666.58838.peg.1770 [g434] or 6666666.58838.peg.132 [g435]

3. Sedoheptulose 1,7-bisphosphate D-glyceraldehyde-3-phosphate-lyase, EC 4.1.2.13
   Sedoheptulose 1,7-bisphosphate <-> Dihydroxyacetone phosphate + D-Erythrose 4-phosphate  (cytosol)
   Genes: 6666666.58838.peg.973 [g175] or 6666666.58838.peg.719 [g176] or 6666666.58838.peg.2069 [g177] or 6666666.58838.peg.733 [g178] or 6666666.58838.peg.2059 [g179] or 6666666.58838.peg.568 [g180]

4. transketolase, EC 2.2.1.1
   D-Erythrose 4-phosphate + D-xylulose 5-phosphate(2-) <-> D-Fructose 6-phosphate + Glyceraldehyde 3-phosphate  (cytosol)
   Genes: 6666666.58838.peg.2084 [g450] and 6666666.58838.peg.2085 [g451]

5. transketolase, EC 2.2.1.1
   alpha-D-Ribose 5-phosphate + D-xylulose 5-phosphate(2-) <-> Glyceraldehyde 3-phosphate + Sedoheptulose 7-phosphate  (cytosol)
   Genes: 6666666.58838.peg.2084 [g450] and 6666666.58838.peg.2085 [g451]

6. ATPSedoheptulose 7-phosphate 1-phosphotransferase, EC 2.7.1.11
   ATP + Sedoheptulose 7-phosphate -> ADP + H+ + Sedoheptulose 1,7-bisphosphate  (cytosol)
   Genes: 6666666.58838.peg.1893 [g353]

7. ribose-5-phosphate isomerase, EC 5.3.1.6
   alpha-D-Ribose 5-phosphate <-> D-ribulose 5-phosphate(2-)  (cytosol)
   Genes: 6666666.58838.peg.1413 [g422] or 6666666.58838.peg.2095 [g423]

8. ribulose 5-phosphate 3-epimerase, EC 5.1.3.1
   D-ribulose 5-phosphate(2-) <-> D-xylulose 5-phosphate(2-)  (cytosol)
   Genes: 6666666.58838.peg.1415 [g412] or 6666666.58838.peg.1411 [g410] or 6666666.58838.peg.1296 [g421] or 6666666.58838.peg.1739 [g413] or 6666666.58838.peg.1412 [g411]

Genes: 6666666.58838.peg.1784, 6666666.58838.peg.27, 6666666.58838.peg.779, 6666666.58838.peg.721, 6666666.58838.peg.973, 6666666.58838.peg.719, 6666666.58838.peg.2069, 6666666.58838.peg.733, 6666666.58838.peg.2059, 6666666.58838.peg.568, 6666666.58838.peg.1893, 6666666.58838.peg.1415, 6666666.58838.peg.1411, 6666666.58838.peg.1296, 6666666.58838.peg.1739, 6666666.58838.peg.1412, 6666666.58838.peg.1413, 6666666.58838.peg.2095, 6666666.58838.peg.1660, 6666666.58838.peg.1770, 6666666.58838.peg.132, 6666666.58838.peg.2084, 6666666.58838.peg.2085

Subsystem: Pentose phosphate pathway